BiGGr 562_28411: Reactions with no subsystem (part 3 of 4)
Organism: Escherichia coli (genome 562.28411)
579 reactions and 265 genes.

- Glucosyl-O-acetyl-rhamanosyl-N-acetylglucosamyl-undecaprenyl diphosphate + UDP-alpha-D-galactofuranose(2-) → Galactofuranosyl-glucosyl-O-acetyl-rhamanosyl-N-acetylglucosamyl-undecaprenyl diphosphate + hydron + UDP(3-) in the cytosol. Galactofuranosyltransferase (LPS O16 antigen biosynthesis), encoded by EKDJFMME_02036.
- Galactofuranosyl-glucosyl-O-acetyl-rhamanosyl-N-acetylglucosamyl-undecaprenyl diphosphate + UDP-alpha-D-glucose(2-) → hydron + O16 antigen undecaprenyl diphosphate + UDP(3-) in the cytosol. Glucosyltransferase II (LPS O16 antigen biosynthesis), no gene assigned.
- Poly-?-1,6-N-acetyl-D-glucosamine + UDP(3-) ⇌ UDP-N-acetyl-alpha-D-glucosamine(2-) in the cytosol. Poly-?-1,6-N-acetyl-D-glucosamine synthase, encoded by EKDJFMME_01022 and EKDJFMME_01023.
- acetyl-CoA(4-) + L-phenylalanine zwitterion → Ecoli_panGEMs__C03519 + coenzyme A(4-) in the cytosol. acetyl-CoA:L-phenylalanine N-acetyltransferase, encoded by EKDJFMME_03434.
- H2O + Tetradecanoyl-phosphate (n-C14:0) → 2 hydron + phosphate + tetradecanoate in the cytosol. Acylphosphatase (C14:0), encoded by EKDJFMME_00967.
- PE(0:0/14:0) + ATP(4-) + tetradecanoate → adenosine 5'-monophosphate(2-) + Phosphatidylethanolamine (ditetradecanoyl, n-C14:0) + diphosphate(3-) in the cytosol. 2-acyl-glycerophospho-ethanolamine acyltransferase (n-C14:0), encoded by EKDJFMME_02842.
- 2-Acyl-sn-glycero-3-phosphoglycerol (n-C14:0) + ATP(4-) + tetradecanoate → adenosine 5'-monophosphate(2-) + Phosphatidylglycerol (ditetradecanoyl, n-C14:0) + diphosphate(3-) in the cytosol. 2-acyl-glycerophospho-glycerol acyltransferase (n-C14:0), encoded by EKDJFMME_02842.
- 2-Acyl-sn-glycero-3-phosphoglycerol (n-C14:0) + Phosphatidylglycerol (ditetradecanoyl, n-C14:0) → Acyl phosphatidylglycerol (n-C14:0) + sn-glycero-3-phosphoglycerol(1-) in the cytosol. Lysophospholipase L2 (acyltransferase, 2-acyl-glycerophosphoglycerol, n-C14:0), encoded by EKDJFMME_03826.
- PE(0:0/14:0) + Phosphatidylglycerol (ditetradecanoyl, n-C14:0) → Acyl phosphatidylglycerol (n-C14:0) + glycerophosphatidylethanolamine in the cytosol. Lysophospholipase L2 (acyltransferase, 2-acyl-glycerophosphoethanolamine, n-C14:0), encoded by EKDJFMME_03826.
- L-cysteine zwitterion + SufSE sulfur acceptor complex → L-alanine + SufSE with bound sulfur in the cytosol. SUF Cysteine desulfuration, encoded by EKDJFMME_01685 and EKDJFMME_01684.
- FADH2(2-) + 2 Ferrichrome → FAD + 2 iron(2+) + 2 Ferrichrome minus Fe(III) + 2 hydron in the cytosol. Ferrichrome reductase, no gene assigned.
- 2 Aerobactin + FADH2(2-) → 2 aerobactinate(3-) + FAD + 2 iron(2+) + 2 hydron in the cytosol. Aerobactin reductase, no gene assigned.
- FADH2(2-) + 2 Generic ferrioxamine-Fe-III → FAD + 2 iron(2+) + 2 Ferroxamine minus Fe(3) + 2 hydron in the cytosol. Ferroxamine reductase, encoded by EKDJFMME_04380.
- FADH2(2-) + 2 Fe(III)hydroxamate → FAD + 2 iron(2+) + 2 Fe(III)hydoxamate, unloaded + 2 hydron in the cytosol. Fe(III)hydroxamate reductase, no gene assigned.
- 2 Coprogen + FADH2(2-) → 2 Coprogen unloaded (no Fe(III)) + FAD + 2 iron(2+) + 2 hydron in the cytosol. Coprogen(Fe(III)) reductase, no gene assigned.
- FAD + palmitoyl-CoA(4-) ⇌ FADH2(2-) + (E)-hexadec-2-enoyl-CoA(4-) in the cytosol. Acyl-CoA dehydrogenase (hexadecanoyl-CoA), encoded by EKDJFMME_00217.
- FAD + stearoyl-CoA(4-) ⇌ FADH2(2-) + trans-2-octadecenoyl-CoA(4-) in the cytosol. Acyl-CoA dehydrogenase (octadecanoyl-CoA), encoded by EKDJFMME_00217.
- lauroyl-CoA(4-) + FAD ⇌ trans-dodec-2-enoyl-CoA(4-) + FADH2(2-) in the cytosol. Acyl-CoA dehydrogenase (dodecanoyl-CoA), encoded by EKDJFMME_00217.
- FAD + octanoyl-CoA(4-) ⇌ FADH2(2-) + trans-oct-2-enoyl-CoA(4-) in the cytosol. Acyl-CoA dehydrogenase (octanoyl-CoA), encoded by EKDJFMME_00217.
- FAD + hexanoyl-CoA(4-) ⇌ FADH2(2-) + trans-hex-2-enoyl-CoA(4-) in the cytosol. Acyl-CoA dehydrogenase (hexanoyl-CoA), encoded by EKDJFMME_00217.
- decanoyl-CoA(4-) + FAD ⇌ trans-dec-2-enoyl-CoA(4-) + FADH2(2-) in the cytosol. Acyl-CoA dehydrogenase (decanoyl-CoA), encoded by EKDJFMME_00217.
- FAD + myristoyl-CoA(4-) ⇌ FADH2(2-) + trans-tetradec-2-enoyl-CoA(4-) in the cytosol. Acyl-CoA dehydrogenase (tetradecanoyl-CoA), encoded by EKDJFMME_00217.
- crotonoyl-CoA(4-) + FADH2(2-) → butyryl-CoA(4-) + FAD in the cytosol. Acyl-CoA dehydrogenase (butanoyl-CoA), encoded by EKDJFMME_01700.
- butyryl-CoA(4-) + FAD → crotonoyl-CoA(4-) + FADH2(2-) in the cytosol. Acyl-CoA dehydrogenase (butanoyl-CoA), encoded by EKDJFMME_00217.
- H2O + Octadecanoyl-phosphate (n-C18:0) → 2 hydron + octadecanoate + phosphate in the cytosol. Acylphosphatase (C18:0), encoded by EKDJFMME_00967.
- 2-Acyl-sn-glycero-3-phosphoglycerol (n-C18:0) + ATP(4-) + octadecanoate → adenosine 5'-monophosphate(2-) + Phosphatidylglycerol (dioctadecanoyl, n-C18:0) + diphosphate(3-) in the cytosol. 2-acyl-glycerophospho-glycerol acyltransferase (n-C18:0), encoded by EKDJFMME_02842.
- CDP-1,2-ditetradec-7-enoylglycerol + sn-glycerol 3-phosphate(2-) → cytidine 5'-monophosphate(2-) + hydron + Phosphatidylglycerophosphate (ditetradec-7-enoyl, n-C14:1) in the cytosol. Phosphatidylglycerol synthase (n-C14:1), encoded by EKDJFMME_01917.
- H2O + Phosphatidylglycerophosphate (ditetradec-7-enoyl, n-C14:1) → Phosphatidylglycerol (ditetradec-7-enoyl, n-C14:1) + phosphate in the cytosol. Phosphatidylglycerol phosphate phosphatase (n-C14:1), encoded by EKDJFMME_00417 or EKDJFMME_01280.
- CDP-1,2-ditetradec-7-enoylglycerol + L-serine → cytidine 5'-monophosphate(2-) + hydron + Phosphatidylserine (ditetradec-7-enoyl, n-C14:1) in the cytosol. Phosphatidylserine syntase (n-C14:1), encoded by EKDJFMME_02596.
- CDP-1,2-dioctadecanoylglycerol + L-serine → cytidine 5'-monophosphate(2-) + hydron + Phosphatidylserine (dioctadecanoyl, n-C18:0) in the cytosol. Phosphatidylserine syntase (n-C18:0), encoded by EKDJFMME_02596.
- CDP-1,2-dioctadecanoylglycerol + H2O → cytidine 5'-monophosphate(2-) + 2 hydron + 1,2-dioctadecanoyl-sn-glycerol 3-phosphate in the cytosol. CDP-Diacylglycerol pyrophostatase (n-C18:0), encoded by EKDJFMME_03921.
- H2O + 1,2-dioctadecanoyl-sn-glycerol 3-phosphate → 1,2-dioctadecanoyl-sn-glycerol + phosphate in the cytosol. Phosphatidate phosphatase (n-C18:0), encoded by EKDJFMME_01280.
- 1,2-dioctadecanoyl-sn-glycerol + ATP(4-) → ADP(3-) + hydron + 1,2-dioctadecanoyl-sn-glycerol 3-phosphate in the cytosol. Diacylglycerol kinase (n-C18:0), encoded by EKDJFMME_04048.
- CDP-1,2-ditetradecanoylglycerol + H2O → cytidine 5'-monophosphate(2-) + 2 hydron + 1,2-dimyrsitoylphosphatidate(2-) in the cytosol. CDP-Diacylglycerol pyrophostatase (n-C14:0), encoded by EKDJFMME_03921.
- CDP-1,2-ditetradecanoylglycerol + sn-glycerol 3-phosphate(2-) → cytidine 5'-monophosphate(2-) + hydron + Phosphatidylglycerophosphate (ditetradecanoyl, n-C14:0) in the cytosol. Phosphatidylglycerol synthase (n-C14:0), encoded by EKDJFMME_01917.
- H2O + Phosphatidylglycerophosphate (ditetradecanoyl, n-C14:0) → Phosphatidylglycerol (ditetradecanoyl, n-C14:0) + phosphate in the cytosol. Phosphatidylglycerol phosphate phosphatase (n-C14:0), encoded by EKDJFMME_00417 or EKDJFMME_01280.
- lipid X(2-) + UDP-2,3-bis(3-hydroxytetradecanoyl)glucosamine → hydron + 2,3,2',3'-tetrakis(3-hydroxytetradecanoyl)-alpha-D-glucosaminyl-1,6-beta-D-glucosamine 1-phosphate(2-) + UDP(3-) in the cytosol. Lipid A disaccaride synthase, encoded by EKDJFMME_00176.
- (R)-3-Hydroxytetradecanoyl-[acyl-carrier protein] → H2O + Trans-Tetradec-2-enoyl-[acyl-carrier protein] in the cytosol. 3-hydroxyacyl-[acyl-carrier-protein] dehydratase (n-C14:0), encoded by EKDJFMME_00953 or EKDJFMME_00174.
- CDP-1,2-dioctadec-11-enoylglycerol + sn-glycerol 3-phosphate(2-) → cytidine 5'-monophosphate(2-) + hydron + Phosphatidylglycerophosphate (dioctadec-11-enoyl, n-C18:1) in the cytosol. Phosphatidylglycerol synthase (n-C18:1), encoded by EKDJFMME_01917.
- H2O + Phosphatidylglycerophosphate (dioctadec-11-enoyl, n-C18:1) → Phosphatidylglycerol (dioctadec-11-enoyl, n-C18:1) + phosphate in the cytosol. Phosphatidylglycerol phosphate phosphatase (n-C18:1), encoded by EKDJFMME_01280 or EKDJFMME_00417.
- 2-Acyl-sn-glycero-3-phosphoglycerol (n-C18:1) + Phosphatidylglycerol (dioctadec-11-enoyl, n-C18:1) → Acyl phosphatidylglycerol (n-C18:1) + sn-glycero-3-phosphoglycerol(1-) in the cytosol. Lysophospholipase L2 (acyltransferase, 2-acyl-glycerophosphoglycerol, n-C18:1), encoded by EKDJFMME_03826.
- 2-Acyl-sn-glycero-3-phosphoethanolamine (n-C18:1) + Phosphatidylglycerol (dioctadec-11-enoyl, n-C18:1) → Acyl phosphatidylglycerol (n-C18:1) + glycerophosphatidylethanolamine in the cytosol. Lysophospholipase L2 (acyltransferase, 2-acyl-glycerophosphoethanolamine, n-C18:1), encoded by EKDJFMME_03826.
- 2 (S)-S-adenosyl-L-methionine + Phosphatidylglycerol (dioctadec-11-enoyl, n-C18:1) → 2 S-adenosyl-L-homocysteine zwitterion + Cyclopropane phosphatidylglycerol (dioctadec-11,12-cyclo-anoyl, n-C18:0 cyclo) + 2 hydron in the cytosol. Cyclopropane fatty acid synthase (Phosphatidylglycerol, n-C18:0), encoded by EKDJFMME_01666.
- CDP-1,2-dioctadec-11-enoylglycerol + L-serine → cytidine 5'-monophosphate(2-) + hydron + Phosphatidylserine (dioctadec-11-enoyl, n-C18:1) in the cytosol. Phosphatidylserine syntase (n-C18:1), encoded by EKDJFMME_02596.
- GDP(3-) + Glutaredoxin (reduced) → dGDP(3-) + Glutaredoxin (oxidized) + H2O in the cytosol. Ribonucleoside-diphosphate reductase (GDP) (glutaredoxin), encoded by (EKDJFMME_00848 and EKDJFMME_02678 and EKDJFMME_02679) or (EKDJFMME_02678 and EKDJFMME_02679 and EKDJFMME_01062) or (EKDJFMME_02678 and EKDJFMME_02679 and EKDJFMME_01658) or (EKDJFMME_02678 and EKDJFMME_02679 and EKDJFMME_03612).
- CDP-1,2-dihexadec-9-enoylglycerol + L-serine → cytidine 5'-monophosphate(2-) + hydron + Phosphatidylserine (dihexadec-9-enoyl, n-C16:1) in the cytosol. Phosphatidylserine syntase (n-C16:1), encoded by EKDJFMME_02596.
- CDP-1,2-dihexadec-9-enoylglycerol + sn-glycerol 3-phosphate(2-) → cytidine 5'-monophosphate(2-) + hydron + Phosphatidylglycerophosphate (dihexadec-9-enoyl, n-C16:1) in the cytosol. Phosphatidylglycerol synthase (n-C16:1), encoded by EKDJFMME_01917.
- H2O + Phosphatidylglycerophosphate (dihexadec-9-enoyl, n-C16:1) → Phosphatidylglycerol (dihexadec-9-enoyl, n-C16:1) + phosphate in the cytosol. Phosphatidylglycerol phosphate phosphatase (n-C16:1), encoded by EKDJFMME_00417 or EKDJFMME_01280.
- butane-1-sulfonate + FMNH2(2-) + dioxygen → butanal + FMN + H2O + hydron + sulfite in the cytosol. FMNH2-dependent monooxygenase (butanesulfonate), encoded by EKDJFMME_00934.
- 2 Fe(III)hydroxamate + FMNH2(2-) → 2 iron(2+) + 2 Fe(III)hydoxamate, unloaded + FMN + 2 hydron in the cytosol. Fe(III)hydroxamate reductase, no gene assigned.
- FMNH2(2-) + dioxygen + sulfonatoacetate → FMN + glyoxylate + H2O + hydron + sulfite in the cytosol. FMNH2-dependent monooxygenase (sulfoacetate), encoded by EKDJFMME_00934.
- 2 Ferrichrome + FMNH2(2-) → 2 iron(2+) + 2 Ferrichrome minus Fe(III) + FMN + 2 hydron in the cytosol. Ferrichrome reductase, no gene assigned.
- 2 Aerobactin + FMNH2(2-) → 2 aerobactinate(3-) + 2 iron(2+) + FMN + 2 hydron in the cytosol. Aerobactin reductase, no gene assigned.
- 2 Generic ferrioxamine-Fe-III + FMNH2(2-) → 2 iron(2+) + 2 Ferroxamine minus Fe(3) + FMN + 2 hydron in the cytosol. Ferroxamine reductase, encoded by EKDJFMME_04380.
- 2 Fe-enterobactin + FMNH2(2-) → 2 enterobactin + 2 iron(2+) + FMN + 2 hydron in the cytosol. Fe-enterobactin reduction (Fe(III)-unloading), no gene assigned.
- FMNH2(2-) + methanesulfonate + dioxygen → formaldehyde + FMN + H2O + hydron + sulfite in the cytosol. FMNH2-dependent monooxygenase (methanesulfonate), encoded by EKDJFMME_00934.
- 2 Coprogen + FMNH2(2-) → 2 Coprogen unloaded (no Fe(III)) + 2 iron(2+) + FMN + 2 hydron in the cytosol. Coprogen(Fe(III)) reductase, no gene assigned.
- Dihydroneopterin ⇌ 2-amino-6-(hydroxymethyl)-7,8-dihydropteridin-4-ol + (Z)-1,2-ethenediol in the cytosol. Dihydroneopterin aldolase reversible, encoded by EKDJFMME_03057.
- CDP-1,2-didodecanoylglycerol + H2O → cytidine 5'-monophosphate(2-) + 2 hydron + 1,2-didodecanoyl-sn-glycerol 3-phosphate in the cytosol. CDP-Diacylglycerol pyrophostatase (n-C12:0), encoded by EKDJFMME_03921.
- CDP-1,2-didodecanoylglycerol + L-serine → cytidine 5'-monophosphate(2-) + hydron + Phosphatidylserine (didodecanoyl, n-C12:0) in the cytosol. Phosphatidylserine syntase (n-C12:0), encoded by EKDJFMME_02596.
- sn-glycerol 3-phosphate(2-) + Octadecanoyl-phosphate (n-C18:1) → 1-octadec-11-enoyl-sn-glycerol 3-phosphate + hydron + phosphate in the cytosol. Acyl-phosphate:glycerol-3-phosphate acyltransferase (C18:1), encoded by EKDJFMME_03058.
- H2O + Octadecanoyl-phosphate (n-C18:1) → 2 hydron + oleate + phosphate in the cytosol. Acylphosphatase (C18:1), encoded by EKDJFMME_00967.
- 2-Acyl-sn-glycero-3-phosphoglycerol (n-C18:1) + ATP(4-) + oleate → adenosine 5'-monophosphate(2-) + Phosphatidylglycerol (dioctadec-11-enoyl, n-C18:1) + diphosphate(3-) in the cytosol. 2-acyl-glycerophospho-glycerol acyltransferase (n-C18:1), encoded by EKDJFMME_02842.
- 2-Acyl-sn-glycero-3-phosphoethanolamine (n-C18:1) + ATP(4-) + oleate → adenosine 5'-monophosphate(2-) + Phosphatidylethanolamine (dioctadec-11-enoyl, n-C18:1) + diphosphate(3-) in the cytosol. 2-acyl-glycerophospho-ethanolamine acyltransferase (n-C18:1), encoded by EKDJFMME_02842.
- L-methionine (S)-S-oxide + Reduced thioredoxin → H2O + L-methionine + Oxidized thioredoxin in the cytosol. L-methionine-S-oxide reductase, encoded by (EKDJFMME_02593 and EKDJFMME_04231) or (EKDJFMME_03782 and EKDJFMME_04231) or (EKDJFMME_03549 and EKDJFMME_02593) or (EKDJFMME_03549 and EKDJFMME_03782).
- L-methionine (R)-S-oxide + Reduced thioredoxin → H2O + L-methionine + Oxidized thioredoxin in the cytosol. L-methionine-R-sulfoxide reductase, encoded by (EKDJFMME_02593 and EKDJFMME_01784) or (EKDJFMME_03782 and EKDJFMME_01784) or (EKDJFMME_01836 and EKDJFMME_03782) or (EKDJFMME_01836 and EKDJFMME_02593).
- GDP(3-) + Reduced thioredoxin → dGDP(3-) + H2O + Oxidized thioredoxin in the cytosol. Ribonucleoside-diphosphate reductase (GDP), encoded by (EKDJFMME_03782 and EKDJFMME_02238 and EKDJFMME_02239) or (EKDJFMME_02593 and EKDJFMME_02238 and EKDJFMME_02239).
- hydrogen peroxide + Reduced thioredoxin → 2 H2O + Oxidized thioredoxin in the cytosol. Hydrogen peroxide reductase (thioredoxin), encoded by (EKDJFMME_03782 and EKDJFMME_02490) or EKDJFMME_01716 or (EKDJFMME_02593 and EKDJFMME_02490).
- Fused thiol:disulfide interchange protein (oxidized) + Reduced thioredoxin → Fused thiol:disulfide interchange protein (reduced) + Oxidized thioredoxin in the cytosol. DsbD reductase, encoded by (EKDJFMME_02593 and EKDJFMME_04146) or (EKDJFMME_03782 and EKDJFMME_04146).
- 2-trans,6-trans-farnesyl diphosphate(3-) + H2O + ferroheme b(2-) → ferroheme o(2-) + diphosphate(3-) in the cytosol. Heme O synthase, encoded by EKDJFMME_00427.
- chorismate(2-) → isochorismate(2-) in the cytosol. isochorismate synthase, encoded by EKDJFMME_00593.
- 7,8-dihydroneopterin 3'-phosphate(2-) + H2O → Dihydroneopterin + phosphate in the cytosol. Dihydroneopterin monophosphate dephosphorylase, no gene assigned.
- Dihydroneopterin ⇌ 7,8-dihydromonapterin in the cytosol. Dihydroneopterin epimerase, encoded by EKDJFMME_03057.
- hydrogen cyanide + Thiosulfate → hydron + sulfite + thiocyanate in the cytosol. Cyanide sulfurtransferase, encoded by EKDJFMME_03419 or EKDJFMME_02671 or EKDJFMME_02532.
- GDP-alpha-D-mannose(2-) → Ecoli_panGEMs__gdpofuc_DUP1 + H2O in the cytosol. GDP-D-mannose dehydratase, encoded by EKDJFMME_02055.
- Ecoli_panGEMs__gdpofuc_DUP1 → GDP-4-dehydro-6-deoxy-alpha-D-mannose(2-) in the cytosol. GDP-4-dehydro-6-deoxy-D-mannose epimerase, encoded by EKDJFMME_02054.
- L-glutamine + H2O → L-glutamate(1-) + ammonium in the cytosol. glutaminase, encoded by EKDJFMME_00483 or EKDJFMME_01526.
- dTDP-4-dehydro-6-deoxy-alpha-D-glucose(2-) + L-glutamate(1-) → 2-oxoglutarate(2-) + DTDP-4-amino-4,6-dideoxy-D-galactose in the cytosol. DTDP-4-amino-4,6-dideoxy-D-glucose transaminase, encoded by EKDJFMME_03792.
- L-ascorbate-6-phosphate + H2O → 3-dehydro-L-gulonate 6-phosphate + hydron in the cytosol. L-ascorbate 6-phosphate lactonase, encoded by EKDJFMME_04204.
- H2O + hydrogenphosphite → dihydrogen + phosphate in the periplasm. Phosphonate hydrogenase (periplasm), encoded by EKDJFMME_00383.
- hydrogen cyanide + Thiosulfate → hydron + sulfite + thiocyanate in the periplasm. Cyanide sulfurtransferase (periplasmic), encoded by EKDJFMME_01310.
- 2 hydron + 2 superoxide → hydrogen peroxide + dioxygen in the periplasm. superoxide dismutase (EC 1.15.1.1), encoded by EKDJFMME_01650.
- Core oligosaccharide lipid A + hydron + hexadecanoate → H2O + Hepta-acylated core oligosaccharide lipid A (E. coli) in the extracellular space. Core oligosaccharide lipid A:hexadecanoate transferase (n-C16:0) (extracellular membrane), encoded by EKDJFMME_00623.
- hydron + hexadecanoate + (Kdo)2-lipid A(6-) (E. coli) → H2O + Hepta-acylated KDO(2)-lipid (A) in the extracellular space. Lipid A:hexadecanoate transferase (n-C16:0) (extracellular membrane), encoded by EKDJFMME_00623.
- 2 alpha-D-FucNAc4-(1->4)-beta-D-ManNAcA-(1->4)-D-GlcNAc-undecaprenyl diphosphate(3-) → (enterobacterial common antigen)x2 undecaprenyl-diphosphate + hydron + ditrans,polycis-undecaprenyl diphosphate(3-) in the periplasm. Enterobacterial common antigen polymerase (periplasm), encoded by EKDJFMME_03786 and EKDJFMME_03795.
- (enterobacterial common antigen)x2 undecaprenyl-diphosphate + alpha-D-FucNAc4-(1->4)-beta-D-ManNAcA-(1->4)-D-GlcNAc-undecaprenyl diphosphate(3-) → (enterobacterial common antigen)x3 undecaprenyl-diphosphate + hydron + ditrans,polycis-undecaprenyl diphosphate(3-) in the periplasm. Enterobacterial common antigen polymerase (periplasm), encoded by EKDJFMME_03786 and EKDJFMME_03795.
- (enterobacterial common antigen)x3 undecaprenyl-diphosphate + alpha-D-FucNAc4-(1->4)-beta-D-ManNAcA-(1->4)-D-GlcNAc-undecaprenyl diphosphate(3-) → (enterobacterial common antigen)x4 undecaprenyl-diphosphate + hydron + ditrans,polycis-undecaprenyl diphosphate(3-) in the periplasm. Enterobacterial common antigen polymerase (periplasm), encoded by EKDJFMME_03786 and EKDJFMME_03795.
- Core oligosaccharide lipid A + (enterobacterial common antigen)x4 undecaprenyl-diphosphate → (enterobacterial common antigen)x4 core oligosaccharide lipid A + hydron + ditrans,polycis-undecaprenyl diphosphate(3-) in the periplasm. Enterobacterial common antigen (x4) O-antigen ligase (periplasm), encoded by EKDJFMME_03624.
- Core oligosaccharide lipid A + ditrans,polycis-undecaprenyl diphosphate(3-) → Core oligosaccharide lipid A diphosphate + ditrans,polycis-undecaprenyl phosphate(2-) in the periplasm. Lipid A core kinase (periplasm), encoded by EKDJFMME_02178.
- 2 Fe(III)hydroxamate + 1,5-dihydroriboflavin → 2 iron(2+) + 2 Fe(III)hydoxamate, unloaded + 2 hydron + riboflavin in the cytosol. Fe(III)hydroxamate reductase, no gene assigned.
- 2 Fe-enterobactin + 1,5-dihydroriboflavin → 2 enterobactin + 2 iron(2+) + 2 hydron + riboflavin in the cytosol. Fe-enterobactin reduction (Fe(III)-unloading), no gene assigned.
- Core oligosaccharide lipid A + Undecaprenyl phosphate-4-amino-4-deoxy-L-arabinose → 4-Amino-4-deoxy-L-arabinose modified core oligosaccharide lipid A + ditrans,polycis-undecaprenyl phosphate(2-) in the periplasm. 4-amino-4-deoxy-L-arabinotransferase (LPS lipid A modification, periplasmic face of membrane)), encoded by EKDJFMME_02262.
- N-Acetyl-D-glucosamine(anhydrous)N-Acetylmuramyl-tetrapeptide + H2O → L-alanine-D-glutamate-meso-2,6-diaminoheptanedioate-D-alanine + N-Acetyl-D-glucosamine(anhydrous)N-Acetylmuramic acid in the cytosol. N-Acetyl-D-glucosamine(anhydrous)N-Acetylmuramyl-tetrapeptide amidase, encoded by EKDJFMME_00104.
- L-alanine-D-glutamate-meso-2,6-diaminoheptanedioate-D-alanine + H2O → L-alanine-D-glutamate-meso-2,6-diaminoheptanedioate + D-alanine in the cytosol. Tetrapeptide L,D-carboxypeptidase, encoded by EKDJFMME_01187.
- L-alanine-D-glutamate-meso-2,6-diaminoheptanedioate + H2O → meso-2,6-diaminopimelic acid dizwitterion + L-alanyl-D-glutamate(1-) in the cytosol. L-alanyl-gamma-D-glutamyl-meso-diaminopimelate hydrolase, encoded by EKDJFMME_01328.
- L-alanine-D-glutamate-meso-2,6-diaminoheptanedioate + ATP(4-) + UDP-N-acetyl-alpha-D-muramate(3-) → ADP(3-) + hydron + phosphate + UDP-N-acetyl-alpha-D-muramoyl-L-alanyl-D-gamma-glutamyl-meso-2,6-diaminoheptanedioate(4-) in the cytosol. UDP-N-acetylmuramate:L-alanyl-gamma-D-glutamyl-meso-diaminopimelate ligase, encoded by EKDJFMME_04243.
- D-alanine + FAD + H2O → FADH2(2-) + ammonium + pyruvate in the cytosol. D-Amino acid dehydrogenase, encoded by EKDJFMME_01184.
- L-alanine-D-glutamate-meso-2,6-diaminoheptanedioate-D-alanine + ATP(4-) + UDP-N-acetyl-alpha-D-muramate(3-) → ADP(3-) + hydron + phosphate + UDP-N-acetylmuramoyl-L-alanyl-D-gamma-glutamyl-meso-2,6-diaminopimelate-D-alanine in the cytosol. UDP-N-acetylmuramate:L-alanyl-gamma-D-glutamyl-meso-diaminopimelate-D-alanine ligase, encoded by EKDJFMME_04243.
- H2O + UDP-N-acetylmuramoyl-L-alanyl-D-gamma-glutamyl-meso-2,6-diaminopimelate-D-alanine → D-alanine + UDP-N-acetyl-alpha-D-muramoyl-L-alanyl-D-gamma-glutamyl-meso-2,6-diaminoheptanedioate(4-) in the cytosol. UDP-N-acetylmuramoyl-L-alanyl-D-gamma-glutamyl-meso-2,6-diaminopimelate-D-alanine L,D-carboxypeptidase, encoded by EKDJFMME_01187.
- N-Acetyl-D-glucosamine(anhydrous)N-Acetylmuramic acid + H2O → N-acetyl-D-glucosamine + 1,6-anhydro-N-acetyl-beta-muramate in the cytosol. N-Acetyl-D-glucosamine(anhydrous)N-Acetylmuramyl beta -1,4-N-acetylglucosaminidase, encoded by EKDJFMME_01104.
- 2,3-diaminopropionate + H2O → 2 ammonium + pyruvate in the cytosol. 2,3-diaminopropionate amonnia lyase, encoded by EKDJFMME_02877.
- 2 Aerobactin + 1,5-dihydroriboflavin → 2 aerobactinate(3-) + 2 iron(2+) + 2 hydron + riboflavin in the cytosol. Aerobactin reductase, no gene assigned.
- 2 Generic ferrioxamine-Fe-III + 1,5-dihydroriboflavin → 2 iron(2+) + 2 Ferroxamine minus Fe(3) + 2 hydron + riboflavin in the cytosol. Ferroxamine reductase, encoded by EKDJFMME_04380.
- 2 Ferrichrome + 1,5-dihydroriboflavin → 2 iron(2+) + 2 Ferrichrome minus Fe(III) + 2 hydron + riboflavin in the cytosol. Ferrichrome reductase, no gene assigned.
- 2 Coprogen + 1,5-dihydroriboflavin → 2 Coprogen unloaded (no Fe(III)) + 2 iron(2+) + 2 hydron + riboflavin in the cytosol. Coprogen(Fe(III)) reductase, no gene assigned.
- 1,4-alpha-D-glucan → Maltohexaose in the cytosol. Alpha-amylase, encoded by EKDJFMME_01932.
- 1,4-alpha-D-glucan → Maltohexaose in the periplasm. Alpha-amylase (periplasm), encoded by EKDJFMME_03571.
- 2 O16 antigen undecaprenyl diphosphate → hydron + (O16 antigen)x2 undecaprenyl diphosphate + ditrans,polycis-undecaprenyl diphosphate(3-) in the periplasm. O16 antigen polymerase (periplasm), encoded by EKDJFMME_02028 and EKDJFMME_02037.
- (O16 antigen)x2 undecaprenyl diphosphate + O16 antigen undecaprenyl diphosphate → hydron + (O16 antigen)x3 undecaprenyl diphosphate + ditrans,polycis-undecaprenyl diphosphate(3-) in the periplasm. O16 antigen polymerase (periplasm), encoded by EKDJFMME_02028 and EKDJFMME_02037.
- (O16 antigen)x3 undecaprenyl diphosphate + O16 antigen undecaprenyl diphosphate → hydron + (O16 antigen)x4 undecaprenyl diphosphate + ditrans,polycis-undecaprenyl diphosphate(3-) in the periplasm. O16 antigen polymerase (periplasm), encoded by EKDJFMME_02028 and EKDJFMME_02037.
- Core oligosaccharide lipid A + (O16 antigen)x4 undecaprenyl diphosphate → hydron + (O16 antigen)x4 core oligosaccharide lipid A + ditrans,polycis-undecaprenyl diphosphate(3-) in the periplasm. O16 anitgen (x4) ligase (periplasm), encoded by EKDJFMME_03624.
- N-Acetyl-D-glucosamine(anhydrous)N-Acetylmuramyl-tetrapeptide + H2O → D-alanine + N-Acetyl-D-glucosamine(anhydrous)N-Acetylmuramyl-tripeptide in the cytosol. N-Acetyl-D-glucosamine(anhydrous)N-Acetylmuramyl-tetrapeptide L,D-carboxypeptidase, encoded by EKDJFMME_01187.
- N-Acetyl-D-glucosamine(anhydrous)N-Acetylmuramyl-tripeptide + H2O → L-alanine-D-glutamate-meso-2,6-diaminoheptanedioate + N-Acetyl-D-glucosamine(anhydrous)N-Acetylmuramic acid in the cytosol. N-Acetyl-D-glucosamine(anhydrous)N-Acetylmuramyl-tripeptide amidase, encoded by EKDJFMME_00104.
- N-Acetyl-D-glucosamine(anhydrous)N-Acetylmuramyl-tripeptide + H2O → N-acetyl-D-glucosamine + 1,6-anhydrous-N-Acetylmuramyl-tripeptide in the cytosol. N-Acetyl-D-glucosamine(anhydrous)N-Acetylmuramyl-tripeptide beta -1,4-N-acetylglucosaminidase, encoded by EKDJFMME_01104.
- 1,6-anhydrous-N-Acetylmuramyl-tripeptide + H2O → L-alanine-D-glutamate-meso-2,6-diaminoheptanedioate + 1,6-anhydro-N-acetyl-beta-muramate in the cytosol. Anhydrous-N-Acetylmuramyl-tripeptide amidase, encoded by EKDJFMME_00104.
- ATP(4-) + H2O + selanide → adenosine 5'-monophosphate(2-) + phosphate + Selenophosphate in the cytosol. Selenophosphate synthase, encoded by EKDJFMME_01770.
- Ecoli_panGEMs__C16638 + H2O + Selenophosphate → 2 phosphate + Ecoli_panGEMs__sectrna in the cytosol. selenophosphate:O-phospho-L-seryl-tRNASec selenium transferase, encoded by EKDJFMME_03592.
- ditrans,polycis-undecaprenyl phosphate(2-) + UDP-4-deoxy-4-formamido-beta-L-arabinopyranose(2-) → Undecaprenyl phosphate-4-amino-4-formyl-L-arabinose + UDP(3-) in the cytosol. Undecaprenyl phosphate-L-Ara4FN transferase, encoded by EKDJFMME_02259.
- H2O + Undecaprenyl phosphate-4-amino-4-formyl-L-arabinose → formate + Undecaprenyl phosphate-4-amino-4-deoxy-L-arabinose in the cytosol. Undecaprenyl phosphate-L-Ara4FN formylase, encoded by EKDJFMME_02261.
- ADP-L-glycero-beta-D-manno-heptose(2-) + heptosyl-(KDO)2-lipid A(6-) → ADP(3-) + hydron + Heptosyl-heptosyl-kdo2-lipidA in the cytosol. Heptosyltransferase II (LPS core synthesis), encoded by EKDJFMME_03622.
- ATP(4-) + Heptosyl-heptosyl-kdo2-lipidA → ADP(3-) + hydron + Phospho-heptosyl-heptosyl-kdo2-lipidA in the cytosol. LPS heptose kinase I (LPS core synthesis), encoded by EKDJFMME_03632.
- ADP-L-glycero-beta-D-manno-heptose(2-) + Phospho-heptosyl-heptosyl-kdo2-lipidA → ADP(3-) + hydron + Heptosyl-phospho-heptosyl-heptosyl-kdo2-lipidA in the cytosol. Heptosyltransferase III (LPS core synthesis), encoded by EKDJFMME_03634.
- ATP(4-) + Heptosyl-phospho-heptosyl-heptosyl-kdo2-lipidA → ADP(3-) + hydron + Phospho-heptosyl-phospho-heptosyl-heptosyl-kdo2-lipidA in the cytosol. LPS heptose kinase II (LPS core synthesis), encoded by EKDJFMME_03627.
- CMP-3-deoxy-beta-D-manno-octulosonate(2-) + Phospho-heptosyl-phospho-heptosyl-heptosyl-kdo2-lipidA → cytidine 5'-monophosphate(2-) + hydron + Kdo-phospho-heptosyl-phospho-heptosyl-heptosyl-kdo2-lipidA in the cytosol. 3-deoxy-D-manno-octulosonic acid transferase III (LPS core biosynthesis), encoded by EKDJFMME_03626.
- dTDP-6-deoxy-beta-L-mannose(2-) + Kdo-phospho-heptosyl-phospho-heptosyl-heptosyl-kdo2-lipidA → dTDP(3-) + hydron + Inner core oligosaccharide lipid A (E coli) in the cytosol. Rhamnosyltransferase I (LPS core biosynthesis), encoded by EKDJFMME_03631.
- Inner core oligosaccharide lipid A (E coli) + UDP-alpha-D-glucose(2-) → Glucosyl-inner core oligosaccharide lipid A + hydron + UDP(3-) in the cytosol. Glucosyltransferase I (LPS core synthesis), encoded by EKDJFMME_03633.
- Glucosyl-inner core oligosaccharide lipid A + UDP-alpha-D-glucose(2-) → Galactosyl-glucosyl-inner core oligosaccharide lipid A + hydron + UDP(3-) in the cytosol. Galactosyltransferase I (LPS core synthesis), encoded by EKDJFMME_03630.
- Galactosyl-glucosyl-inner core oligosaccharide lipid A + UDP-alpha-D-glucose(2-) → Glucosyl-galactosyl-glucosyl-inner core oligosaccharide lipid A + hydron + UDP(3-) in the cytosol. Glucosyltransferase II (LPS core synthesis), encoded by EKDJFMME_03629.
- Glucosyl-galactosyl-glucosyl-inner core oligosaccharide lipid A + UDP-alpha-D-glucose(2-) → Glucosyl-glucosyl-galactosyl-glucosyl-inner core oligosaccharide lipid A + hydron + UDP(3-) in the cytosol. Glucosyltransferase III (LPS core synthesis), encoded by EKDJFMME_03628.
- ADP-L-glycero-beta-D-manno-heptose(2-) + Glucosyl-glucosyl-galactosyl-glucosyl-inner core oligosaccharide lipid A → ADP(3-) + Core oligosaccharide lipid A + hydron in the cytosol. Heptosyltransferase IV (LPS core synthesis), encoded by EKDJFMME_03625.
- ATP(4-) + H2O → ADP(3-) + hydron + phosphate in the cytosol. ATP maintenance requirement, encoded by EKDJFMME_00651 or EKDJFMME_04173.
- ATP(4-) + 2-formamido-N(1)-(5-O-phosphonato-beta-D-ribosyl)acetamidine → ADP(3-) + 5-amino-1-(5-phospho-D-ribosyl)imidazole + 2 hydron + phosphate in the cytosol. Phosphoribosylaminoimidazole synthase, encoded by EKDJFMME_02509.
- 5-amino-1-(5-phospho-D-ribosyl)imidazole + ATP(4-) + hydrogencarbonate → 5-carboxylatoamino-1-(5-O-phosphonato-D-ribosyl)imidazole(3-) + ADP(3-) + hydron + phosphate in the cytosol. Phosphoribosylaminoimidazole carboxylase, encoded by EKDJFMME_00518.
- H2O + Phosphatidylethanolamine (ditetradecanoyl, n-C14:0) → PE(0:0/14:0) + hydron + tetradecanoate in the periplasm. Phospholipase A1 (phosphatidylethanolamine, n-C14:0) (periplasm), encoded by EKDJFMME_03822.
- H2O + Phosphatidylethanolamine (dihexadec-9enoyl, n-C16:1) → 2-Acyl-sn-glycero-3-phosphoethanolamine (n-C16:1) + hydron + palmitoleate in the periplasm. Phospholipase A1 (phosphatidylethanolamine, n-C16:1) (periplasm), encoded by EKDJFMME_03822.
- 2-Acyl-sn-glycero-3-phosphoglycerol (n-C16:1) + H2O → sn-glycero-3-phosphoglycerol(1-) + hydron + palmitoleate in the cytosol. Lysophospholipase L2 (2-acylglycerophosphoglycerol, n-C16:1), encoded by EKDJFMME_03826.
- 2-Acyl-sn-glycero-3-phosphoglycerol (n-C18:1) + H2O → sn-glycero-3-phosphoglycerol(1-) + hydron + oleate in the cytosol. Lysophospholipase L2 (2-acylglycerophosphoglycerol, n-C18:1), encoded by EKDJFMME_03826.
- 2-Acyl-sn-glycero-3-phosphoethanolamine (n-C14:1) + H2O → glycerophosphatidylethanolamine + hydron + myristoleate in the cytosol. Lysophospholipase L2 (2-acylglycerophosphoethanolamine, n-C14:1), encoded by EKDJFMME_03826.
- 2-Acyl-sn-glycero-3-phosphoethanolamine (n-C16:1) + H2O → glycerophosphatidylethanolamine + hydron + palmitoleate in the cytosol. Lysophospholipase L2 (2-acylglycerophosphoethanolamine, n-C16:1), encoded by EKDJFMME_03826.
- 2-Acyl-sn-glycero-3-phosphoethanolamine (n-C18:1) + H2O → glycerophosphatidylethanolamine + hydron + oleate in the cytosol. Lysophospholipase L2 (2-acylglycerophosphoethanolamine, n-C18:1), encoded by EKDJFMME_03826.
- 2-Acyl-sn-glycero-3-phosphoglycerol (n-C18:0) + H2O → sn-glycero-3-phosphoglycerol(1-) + hydron + octadecanoate in the cytosol. Lysophospholipase L2 (2-acylglycerophosphoglycerol, n-C18:0), encoded by EKDJFMME_03826.
- 2-Acyl-sn-glycero-3-phosphoglycerol (n-C14:1) + H2O → sn-glycero-3-phosphoglycerol(1-) + hydron + myristoleate in the cytosol. Lysophospholipase L2 (2-acylglycerophosphoglycerol, n-C14:1), encoded by EKDJFMME_03826.
- H2O + Phosphatidylethanolamine (didodecanoyl, n-C12:0) → 2-Acyl-sn-glycero-3-phosphoethanolamine (n-C12:0) + dodecanoate + hydron in the periplasm. Phospholipase A1 (phosphatidylethanolamine, n-C12:0) (periplasm), encoded by EKDJFMME_03822.
- Applipoprotein + 1,2-dihexadecanoyl-sn-glycero-3-phosphoethanolamine zwitterion → 2-hexadecanoyl-sn-glycero-3-phosphoethanolamine zwitterion + Lipoprotein in the periplasm. Apolipoprotein N-acyltransferase (phosphatidylethanolamine, periplasm), encoded by EKDJFMME_01682 and EKDJFMME_00658.
- H2O + Phosphatidylethanolamine (dioctadec-11-enoyl, n-C18:1) → 2-Acyl-sn-glycero-3-phosphoethanolamine (n-C18:1) + hydron + oleate in the periplasm. Phospholipase A1 (phosphatidylethanolamine, n-C18:1) (periplasm), encoded by EKDJFMME_03822.
- H2O + Phosphatidylglycerophosphate (ditetradecanoyl, n-C14:0) → Phosphatidylglycerol (ditetradecanoyl, n-C14:0) + phosphate in the periplasm. Phosphatidylglycerol phosphate phosphatase (periplasm, n-C14:0), encoded by EKDJFMME_00417 or EKDJFMME_01280.
- H2O + Phosphatidylglycerol (ditetradecanoyl, n-C14:0) → 2-Acyl-sn-glycero-3-phosphoglycerol (n-C14:0) + hydron + tetradecanoate in the periplasm. Phospholipase A1 (phosphatidylglycerol, n-C14:0) (periplasm), encoded by EKDJFMME_03822.
- H2O + Phosphatidylglycerol (ditetradecanoyl, n-C14:0) → 1-tetradecanoyl-sn-glycero-3-phospho-(1'-sn-glycerol)(1-) + hydron + tetradecanoate in the periplasm. Phospholipase A2 (phosphatidylglycerol, n-C14:0) (periplasm), encoded by EKDJFMME_03822.
- 2 Phosphatidylglycerol (ditetradecanoyl, n-C14:0) ⇌ Cardiolipin (tetratetradecanoyl, n-C14:0) + glycerol in the periplasm. Cardiolipin synthase (periplasmic, n-C14:0), encoded by EKDJFMME_01249 or EKDJFMME_00788.
- Cardiolipin (tetratetradecanoyl, n-C14:0) + H2O → hydron + 1,2-dimyrsitoylphosphatidate(2-) + Phosphatidylglycerol (ditetradecanoyl, n-C14:0) in the periplasm. Cardiolipin hydrolase (periplasm, n-C14:0), no gene assigned.
- H2O + 1,2-dimyrsitoylphosphatidate(2-) → 1-tetradecanoyl-sn-glycerol 3-phosphate + hydron + tetradecanoate in the periplasm. Phospholipase A2 (phosphatidate, n-C14:0) (periplasm), encoded by EKDJFMME_03822.
- 1-tetradecanoyl-sn-glycerol 3-phosphate + H2O → sn-glycerol 3-phosphate(2-) + hydron + tetradecanoate in the periplasm. Lysophospholipase L1 (2-acylglycerophosphotidate, n-C14:0) (periplasm), encoded by EKDJFMME_00492.
- H2O + 1,2-dimyrsitoylphosphatidate(2-) → 2-tetradecanoyl-sn-glycerol 3-phosphate + tetradecanoate in the periplasm. Phospholipase A1 (phosphatidate, n-C14:0) (periplasm), encoded by EKDJFMME_03822.
- 2 Phosphatidylglycerol (dioctadecanoyl, n-C18:0) ⇌ Cardiolipin (tetraoctadecanoyl, n-C18:0) + glycerol in the periplasm. Cardiolipin synthase (periplasmic, n-C18:0), encoded by EKDJFMME_01249 or EKDJFMME_00788.
- Cardiolipin (tetraoctadecanoyl, n-C18:0) + H2O → hydron + 1,2-dioctadecanoyl-sn-glycerol 3-phosphate + Phosphatidylglycerol (dioctadecanoyl, n-C18:0) in the periplasm. Cardiolipin hydrolase (periplasm, n-C18:0), no gene assigned.
- H2O + 1,2-dioctadecanoyl-sn-glycerol 3-phosphate → 1,2-dioctadecanoyl-sn-glycerol + phosphate in the periplasm. Phosphatidate phosphatase (periplasmic, n-C18:0), encoded by EKDJFMME_01280.
- H2O + 1,2-dioctadecanoyl-sn-glycerol 3-phosphate → 1-stearoyl-sn-glycero-3-phosphate(2-) + hydron + octadecanoate in the periplasm. Phospholipase A2 (phosphatidate, n-C18:0) (periplasm), encoded by EKDJFMME_03822.
- H2O + 1,2-dioctadecanoyl-sn-glycerol 3-phosphate → 2-octadecanoyl-sn-glycerol 3-phosphate + octadecanoate in the periplasm. Phospholipase A1 (phosphatidate, n-C18:0) (periplasm), encoded by EKDJFMME_03822.
- H2O + Phosphatidylglycerol (dioctadecanoyl, n-C18:0) → 2-Acyl-sn-glycero-3-phosphoglycerol (n-C18:0) + hydron + octadecanoate in the periplasm. Phospholipase A1 (phosphatidylglycerol, n-C18:0) (periplasm), encoded by EKDJFMME_03822.
- H2O + Phosphatidylglycerol (dioctadecanoyl, n-C18:0) → 1-octadecanoyl-sn-glycero-3-phospho-(1'-sn-glycerol)(1-) + hydron + octadecanoate in the periplasm. Phospholipase A2 (phosphatidylglycerol, n-C18:0) (periplasm), encoded by EKDJFMME_03822.